output_orthofinder_from_ec042 (PaulineGHG/aucomana): glyoxylate cycle
Organism: an organism or community that the file does not name
6 reactions and 9 genes.

- citrate ⇌ cis-aconitate + H2O in the cytosol. aconitate hydratase 1 (citrate hydro-lyase 1), encoded by (UTI89_C0769) or (UTI89_C1547) or (UTI89_C0131).
- cis-aconitate + H2O ⇌ D-threo-isocitrate in the cytosol. cis-aconitate hydratase, encoded by (UTI89_C0769) or (UTI89_C1547) or (UTI89_C0131).
- D-threo-isocitrate ⇌ succinate + glyoxylate in the cytosol. isocitrate lyase, encoded by UTI89_C4574.
- glyoxylate + acetyl-CoA + H2O → H+ + (S)-malate + coenzyme A in the cytosol. malate synthase A, encoded by (UTI89_C4573) or (UTI89_C3392).
- (S)-malate + NAD+ ⇌ oxaloacetate + NADH + H+ in the cytosol. NAD-dependent malic enzyme, encoded by (UTI89_C3667) or (UTI89_C1697).
- acetyl-CoA + H2O + oxaloacetate → citrate + coenzyme A + H+ in the cytosol. citrate synthase, encoded by UTI89_C0715.